Pathway: Riboflavin metabolism - Psychrobacter sp. PAMC27889
KEGG pathway psyp00740
Organism: Psychrobacter sp. PAMC27889 (Prokaryotes > Bacteria > other Gammaproteobacteria > Psychrobacter)
Projected from a reference pathway through KEGG orthologs, so not all of it need apply to this organism.
Only part of this genome's gene assignments is listed here.
Class: Metabolism > Metabolism of cofactors and vitamins

Riboflavin biosynthesis, plants and bacteria, GTP => riboflavin/FMN/FAD (module M00125, partly present):
Step 1: GTP => 2,5-Diamino-6-(5-phospho-D-ribosylamino)pyrimidin-4(3H)-one. GTP + 4 H2O <=> Formate + 2,5-Diamino-6-(5-phospho-D-ribosylamino)pyrimidin-4(3H)-one + 2 Orthophosphate (R00425, EC 3.5.4.25). Catalysed by GTP cyclohydrolase II: ribA (E5677_12050); 3,4-dihydroxy 2-butanone 4-phosphate synthase / GTP cyclohydrolase II: ribB (E5677_12875).
Step 2: 2,5-Diamino-6-(5-phospho-D-ribosylamino)pyrimidin-4(3H)-one => 5-Amino-6-(5'-phosphoribosylamino)uracil. 2,5-Diamino-6-(5-phospho-D-ribosylamino)pyrimidin-4(3H)-one + H2O <=> 5-Amino-6-(5'-phosphoribosylamino)uracil + Ammonia (R03459, EC 3.5.4.26). Catalysed by diaminohydroxyphosphoribosylaminopyrimidine deaminase / 5-amino-6-(5-phosphoribosylamino)uracil reductase: ribD (E5677_13495).
Step 3: 5-Amino-6-(5'-phosphoribosylamino)uracil => 5-Amino-6-(5'-phospho-D-ribitylamino)uracil. 5-Amino-6-(5'-phospho-D-ribitylamino)uracil + NADP+ <=> 5-Amino-6-(5'-phosphoribosylamino)uracil + NADPH + H+ (R03458, EC 1.1.1.193). Catalysed by diaminohydroxyphosphoribosylaminopyrimidine deaminase / 5-amino-6-(5-phosphoribosylamino)uracil reductase: ribD.
Step 4: 5-Amino-6-(5'-phospho-D-ribitylamino)uracil => 5-Amino-6-(1-D-ribitylamino)uracil. Reaction R07280.
Step 5: New starting compound: D-Ribulose 5-phosphate => L-3,4-Dihydroxybutan-2-one 4-phosphate. D-Ribulose 5-phosphate <=> L-3,4-Dihydroxybutan-2-one 4-phosphate + Formate (R07281, EC 4.1.99.12). Catalysed by 3,4-dihydroxy 2-butanone 4-phosphate synthase / GTP cyclohydrolase II: ribB.
Step 6: 5-Amino-6-(1-D-ribitylamino)uracil + L-3,4-Dihydroxybutan-2-one 4-phosphate => 6,7-Dimethyl-8-(D-ribityl)lumazine. 5-Amino-6-(1-D-ribitylamino)uracil + L-3,4-Dihydroxybutan-2-one 4-phosphate <=> 6,7-Dimethyl-8-(D-ribityl)lumazine + 2 H2O + Orthophosphate (R04457, EC 2.5.1.78). Catalysed by 6,7-dimethyl-8-ribityllumazine synthase: ribE (E5677_00205).
Step 7: 6,7-Dimethyl-8-(D-ribityl)lumazine => Riboflavin. 2 6,7-Dimethyl-8-(D-ribityl)lumazine <=> Riboflavin + 5-Amino-6-(1-D-ribitylamino)uracil (R00066, EC 2.5.1.9). Catalysed by riboflavin synthase: E5677_13500.
Step 8: Riboflavin => FMN. ATP + Riboflavin <=> ADP + FMN (R00549, EC 2.7.1.26). Catalysed by riboflavin kinase / FMN adenylyltransferase: ribF (E5677_02090).
Step 9: FMN => FAD. ATP + FMN <=> Diphosphate + FAD (R00161, EC 2.7.7.2). Catalysed by riboflavin kinase / FMN adenylyltransferase: ribF.

Further reactions:
- FMN => Reduced FMN. Reduced FMN + NAD+ <=> FMN + NADH + H+ (R05705, EC 1.5.1.36). Catalysed by flavin-dependent trigonelline monooxygenase, reductase component: E5677_07245.
- FAD => FADH2. FADH2 + NAD+ <=> FAD + NADH + H+ (R09748, EC 1.5.1.36). Catalysed by flavin-dependent trigonelline monooxygenase, reductase component: E5677_07245.
